AGORA2 Mycobacterium avium subsp paratuberculosis JQ6: Pentose and glucuronate interconversions
Organism: Mycobacterium avium subsp paratuberculosis JQ6
10 reactions and 16 genes.
Reactions are grouped by the subsystem they have in other AGORA2 strains.

1. L-arabinitol:NADP oxidoreductase (ABTOXy), EC 1.1.1.21
   L-arabinitol + NADP+ <-> L-arabinose + H+ + NADPH  (cytoplasm)
   Genes: IC39_RS03555

2. L-arabinose isomerase (ARAI), EC 5.3.1.4
   L-arabinose <-> L-Ribulose  (cytoplasm)
   Genes: IC39_RS11865

3. GDP-L-galactose phosphorylase (GDPGALP)
   phosphate + GDP-L-galactose <-> D-galactopyranose 1-phosphate + GDP + H+  (cytoplasm)
   Genes: WP_003874351.1

4. Mannonate oxidoreductase (MANAO), EC 1.1.1.57
   D-Mannonate + NAD+ <-> D-Fructuronate + H+ + NADH  (cytoplasm)
   Genes: IC39_RS03700

5. L-ribulose-5-phosphate 3-epimerase (RB5PE)
   L-Ribulose 5-phosphate <-> L-Xylulose 5-phosphate  (cytoplasm)
   Genes: 1112208.3.491_38.peg

6. Rhamnulose-1-phosphate aldolase (xylulose-1-phosphate) (RMPA2), EC 4.1.2.19
   L-Xylulose 1-phosphate -> Dihydroxyacetone phosphate + glycolaldehyde  (cytoplasm)
   Genes: IC39_RS21465

7. UDP galactose:undecaprenyl-phosphate galactose phosphotransferase (UCPGPT)
   Undecaprenyl phosphate + UDP-D-galactose(2-) <-> alpha-D-Galactosyl-diphosphoundecaprenol + UMP  (cytoplasm)
   Genes: IC39_RS03275

8. UDPglucoseNAD+ oxidoreductase (UDPGDr), EC 1.1.1.22
   H2O + 2 NAD+ + UDPglucose <-> 3 H+ + 2 NADH + UDP-D-glucuronate  (cytoplasm)
   Genes: WP_042908692.1 or WP_042908550.1 or IC39_RS08750 or WP_029245481.1 or IC39_RS19495 or IC39_RS12460

9. UDPglucuronate 4-epimerase (UDPGE)
   UDP-D-glucuronate <-> UDPgalacturonate  (cytoplasm)
   Genes: WP_003873207.1

10. xylose isomerase (XYLI1), EC 5.3.1.5
   aldehydo-D-xylose <-> D-xylulose  (cytoplasm)
   Genes: IC39_RS03635 or WP_003872837.1

Genes: IC39_RS03555, IC39_RS11865, WP_003874351.1, IC39_RS03700, 1112208.3.491_38.peg, IC39_RS21465, IC39_RS03275, WP_042908692.1, WP_042908550.1, IC39_RS08750, WP_029245481.1, IC39_RS19495, IC39_RS12460, WP_003873207.1, IC39_RS03635, WP_003872837.1